Miscellaneous in Propionibacterium acidipropionici ATCC 4875
Subsystem of AGORA 1.03 Propionibacterium acidipropionici ATCC 4875, a genome-scale metabolic model of Propionibacterium acidipropionici ATCC 4875. It holds 3 reactions and 3 genes.

- CO2 + H2O <=> H+ + Bicarbonate in the cytosol. Carboxylic Acid Dissociation, encoded by g.25121.CDS.1828.
- H2O + triphosphate(5-) => H+ + phosphate + Diphosphate in the cytosol. Inorganic Triphosphatase (EC 3.6.1.25), no gene assigned.
- Hydrogen peroxide + methanol => formaldehyde + 2 H2O in the cytosol. Peroxidase (Multiple Substrates) (EC 1.11.1.21, 1.11.1.6, 1.11.1.7), encoded by (g.25121.CDS.2804 or g.25121.CDS.2149) or g.25121.CDS.2149.

Genes: g.25121.CDS.1828, g.25121.CDS.2804, g.25121.CDS.2149